EMBL GEMs Atopobium minutum DSM 20586: Transport, Outer Membrane Porin
Organism: Atopobium minutum DSM 20586
26 reactions.
The model file names no subsystems; reactions are grouped by the subsystem or pathway that their identifiers have in BiGG, VMH, KEGG or MetaCyc, so a group may be only a fragment of its pathway.

1. (R)-Propane-1,2-diol transport via diffusion (extracellular to periplasm) (12PPDRtex)
   (R)-Propane-1,2-diol [extracellular space] ⇌ (R)-Propane-1,2-diol [periplasm]

2. LalaDgluMdap (tripeptide) transport via diffusion (extracellular to periplasm) (3PEPTtex)
   L-alanine-D-glutamate-meso-2,6-diaminoheptanedioate [extracellular space] ⇌ L-alanine-D-glutamate-meso-2,6-diaminoheptanedioate [periplasm]

3. LalaDgluMdapDala (pentapeptide) transport via diffusion (extracellular to periplasm) (4PEPTtex)
   L-alanine-D-glutamate-meso-2,6-diaminoheptanedioate-D-alanine [extracellular space] ⇌ L-alanine-D-glutamate-meso-2,6-diaminoheptanedioate-D-alanine [periplasm]

4. N-acetyl-D-mannosamine transport via diffusion (extracellular to periplasm) (ACMANAtex)
   N-Acetyl-D-mannosamine [extracellular space] ⇌ N-Acetyl-D-mannosamine [periplasm]

5. Adenine transport via diffusion (extracellular to periplasm) (ADEtex)
   Adenine [extracellular space] ⇌ Adenine [periplasm]

6. GlcNAc-anhMurNAc transport via diffusion (extracellular to periplasm) (ANHGMtex)
   N-Acetyl-D-glucosamine(anhydrous)N-Acetylmuramic acid [extracellular space] ⇌ N-Acetyl-D-glucosamine(anhydrous)N-Acetylmuramic acid [periplasm]

7. L-arginine transport via diffusion (extracellular to periplasm) (ARGtex)
   L-Arginine [extracellular space] ⇌ L-Arginine [periplasm]

8. L-ascorbate transport via diffusion (extracellular to periplasm) (ASCBtex)
   L-Ascorbate [extracellular space] ⇌ L-Ascorbate [periplasm]

9. Cadmium (Cd+2) transport via diffusion (extracellular to periplasm) (CD2tex)
   Cadmium [extracellular space] ⇌ Cadmium [periplasm]

10. L-Cysteinylglycine transport via diffusion (extracellular to periplasm) (CGLYtex)
   Cys-Gly [extracellular space] ⇌ Cys-Gly [periplasm]

11. Chloride (Cl-1) transport via diffusion (extracellular to periplasm) (CLtex)
   Chloride [extracellular space] ⇌ Chloride [periplasm]

12. Cobalt (Co+2) transport via diffusion (extracellular to periplasm) (COBALT2tex)
   Co2+ [extracellular space] ⇌ Co2+ [periplasm]

13. Copper (Cu+2) transport via diffusion (extracellular to periplasm) (CU2tex)
   Cu2+ [extracellular space] ⇌ Cu2+ [periplasm]

14. D-Alanine transport via diffusion (extracellular to periplasm) (DALAtex)
   D-Alanine [extracellular space] ⇌ D-Alanine [periplasm]

15. Glucose transport via diffusion (extracellular to periplasm) (GLCtex)
   D-Glucose [extracellular space] ⇌ D-Glucose [periplasm]

16. H2O transport via diffusion (extracellular to periplasm) (H2Otex)
   H2O [extracellular space] ⇌ H2O [periplasm]
   Genes: none (spontaneous)

17. H2s transport via diffusion (extracellular to periplasm) (H2Stex)
   Hydrogen sulfide [extracellular space] ⇌ Hydrogen sulfide [periplasm]

18. Magnesium (Mg+2) transport via diffusion (extracellular to periplasm) (MG2tex)
   Magnesium [extracellular space] ⇌ Magnesium [periplasm]

19. Sodium transport via diffusion (extracellular to periplasm) (NAtex)
   Sodium [extracellular space] ⇌ Sodium [periplasm]

20. Ammonia transport via diffusion (extracellular to periplasm) (NH4tex)
   Ammonium [extracellular space] ⇌ Ammonium [periplasm]
   Genes: none (spontaneous)

21. Ornithine transport via diffusion (extracellular to periplasm) (ORNtex)
   Ornithine [extracellular space] ⇌ Ornithine [periplasm]

22. Putrescine transport via diffusion (extracellular to periplasm) (PTRCtex)
   Putrescine [extracellular space] ⇌ Putrescine [periplasm]

23. Pyridoxamine transport via diffusion (extracellular) (PYDAMtex)
   Pyridoxamine [extracellular space] ⇌ Pyridoxamine [periplasm]

24. Pyruvate transport via diffusion (extracellular to periplasm) (PYRtex)
   Pyruvate [extracellular space] ⇌ Pyruvate [periplasm]

25. Ribose transport via diffusion (extracellular to periplasm) (RIBtex)
   D-Ribose [extracellular space] ⇌ D-Ribose [periplasm]

26. L-valine transport via diffusion (extracellular to periplasm) (VALtex)
   L-Valine [extracellular space] ⇌ L-Valine [periplasm]